One subsystem of 29385.324 (emmamglass/PATHGENN), a genome-scale metabolic model of Staphylococcus saprophyticus: 16 reactions and 14 genes.
The model file names no subsystems; reactions are grouped by the subsystem or pathway that their identifiers have in BiGG, VMH, KEGG or MetaCyc, so a group may be only a fragment of its pathway.
The model names genes by KEGG entries, such as ssp:SSP2423. These are probably homologs, not this organism's own genes.

reaction | equation | compartment | EC | gene rule | PMID
Acetyl-Coa C-Acyltransferase | 2-Methylacetoacetyl-CoA + CoA <-> Acetyl-CoA + Propionyl-CoA | cytosol | 2.3.1.16, 2.3.1.9 | ssp:SSP2423 | -
L-3-Amino-isobutanoate:2-oxoglutarate aminotransferase | L-3-Amino-isobutyrate + 2-Oxoglutarate <-> L-Glutamate + 3-Oxo-2-methylpropanoate | cytosol | 2.6.1.22 | ssp:SSP0187 | -
Valine Transaminase | 2-Oxoglutarate + L-Valine <-> L-Glutamate + 3-Methyl-2-oxobutanoate | cytosol | 2.6.1.42, 2.6.1.6 | ssp:SSP2163 | -
Isoleucine Transaminase | L-Isoleucine + 2-Oxoglutarate <-> L-Glutamate + 3MOP | cytosol | 2.6.1.42 | ssp:SSP2163 | -
BRANCHED-CHAINAMINOTRANSFERLEU-RXN | L-Leucine + 2-Oxoglutarate <-> L-Glutamate + 4MOP | cytosol | 2.6.1.42, 2.6.1.6, 2.6.1.67 | ssp:SSP2163 | -
3-methyl-2-oxobutanoate dehydrogenase, 4-Methyl-2-oxopentanoate transforming | 4MOP + TPP + H+ <-> 3-Methyl-1-hydroxybutyl-TPP + CO2 | cytosol | 1.2.4.4 | sta:STHERM_c19760 or ssp:SSP1238 or ssp:SSP1239 | -
3-methyl-2-oxobutanoate dehydrogenase, 3-Methyl-2-oxopentanoate transforming | 3MOP + TPP + H+ <-> 2-Methyl-1-hydroxybutyl-TPP + CO2 | cytosol | 1.2.4.4 | sta:STHERM_c19760 or ssp:SSP1238 or ssp:SSP1239 | -
3-methyl-2-oxobutanoate dehydrogenase | TPP + H+ + 3-Methyl-2-oxobutanoate <-> CO2 + 2-Methyl-1-hydroxypropyl-TPP | cytosol | 1.2.4.4 | sta:STHERM_c19760 or ssp:SSP1238 or ssp:SSP1239 | -
3-methyl-2-oxobutanoate dehydrogenase, 2-Methyl-1-hydroxypropyl-ThPP transforming | 2-Methyl-1-hydroxypropyl-TPP + Lipoamide <-> TPP + S-(2-Methylpropionyl)-dihydrolipoamide | cytosol | 1.2.4.4 | sta:STHERM_c19760 or ssp:SSP1238 or ssp:SSP1239 | -
Dihydrolipoyllysine-Residue (2-Methylpropanoyl)Transferase, Isobutyryl-Coa Forming | S-(2-Methylpropionyl)-dihydrolipoamide + CoA <-> Isobutyryl-CoA + Dihydrolipoamide | cytosol | 2.3.1.168 | ssp:SSP1240 | -
(S)-Methylmalonate semialdehyde:NAD+ oxidoreductase | 3-Oxo-2-methylpropanoate + H2O + NAD <-> Methylmalonate + NADH + 2 H+ | cytosol | 1.2.1.3 | ssp:SSP0762 or ssp:SSP0871 or snl:BJD96_13970 or sld:T261_0279 | -
Isovaleryl-Coa Dehydrogenase | FAD + Isovaleryl-CoA <-> FADH2 + Dimethylacryloyl-CoA | cytosol | 1.3.8.4, 1.3.99.10, 1.3.99.3 | flh:EJ997_05905 | -
Enoyl-Coa Hydratase, 3-Hydroxyisovaleryl-Coa Forming | H2O + Dimethylacryloyl-CoA <-> 3-Hydroxyisovaleryl-CoA | cytosol | 4.2.1.17 | dex:HWD60_13890 | -
Methylmalonyl-Coa Epimerase | L-methylmalonyl-CoA <-> D-methylmalonyl-CoA | cytosol | 5.1.99.1 | cazo:G3A45_12745 | -
(S)-3-Hydroxyisobutyryl-CoA hydro-lyase | Methacrylyl-CoA + H2O <-> (S)-3-Hydroxyisobutyryl-CoA | cytosol | 4.2.1.17 | dex:HWD60_13890 | -
Unsaturated Acyl-Coa Hydratase | 2-methyl-3-hydroxy-butyryl-CoA <-> Tiglyl-CoA + H2O | cytosol | 4.2.1.17 | dex:HWD60_13890 | -

Subsystem: Valine, leucine and isoleucine degradation